# Cardiolipin Biosynthesis CL(10:0/a-13:0/i-18:0/18:2(9Z,11Z)) (PW181229)

Organism: Homo sapiens
Category: Metabolic

## Reactions among these elements
1. Dihydroxyacetone phosphate + NADH => Glycerol 3-phosphate + NAD; catalysed by Glycerol-3-phosphate dehydrogenase [NAD(+)], cytoplasmic (GPD1)
2. Decanoyl-CoA + Glycerol 3-phosphate => Coenzyme A + LysoPA(10:0/0:0); catalysed by Glycerol-3-phosphate acyltransferase (GPAM), glycerol-3-phosphate acyltransferase
3. LysoPA(10:0/0:0) + Anteisotridecanoyl-CoA => Coenzyme A + PA(10:0/a-13:0); catalysed by 1-Acyl-sn-glycerol-3-phosphate acyltransferase epsilon

## Proteins
Glycerol-3-phosphate dehydrogenase [NAD(+)], cytoplasmic (GPD1, P21695); 1-Acyl-sn-glycerol-3-phosphate acyltransferase epsilon (AGPAT5, Q9NUQ2); Phosphatidate cytidylyltransferase 2 (CDS2, O95674); CDP-diacylglycerol--glycerol-3-phosphate 3-phosphatidyltransferase, mitochondrial (PGS1, Q32NB8); Phosphatidylglycerophosphatase and protein-tyrosine phosphatase 1 (PTPMT1, Q8WUK0); Cardiolipin synthase (CRLS1, Q9UJA2); Glycerol-3-phosphate acyltransferase

## Genes in the diagram
GPAM

## Metabolites
Anteisotridecanoyl-CoA; CDP-DG(i-18:0/18:2(9Z,11Z)); Coenzyme A; Cytidine monophosphate; Cytidine triphosphate; Decanoyl-CoA; Dihydroxyacetone phosphate; Glycerol 3-phosphate; Hydrogen Ion; LysoPA(10:0/0:0); NAD; NADH; PA(10:0/a-13:0); PG(16:0/16:0); Phosphate; Pyrophosphate; Water

## Summary
Cardiolipin (CL) is an important component of the inner mitochondrial membrane where it constitutes about 20% of the total lipid composition. It is essential for the optimal function of numerous enzymes that are involved in mitochondrial energy metabolism (Wikipedia). Cardiolipin biosynthesis occurs mainly in the mitochondria, but there also exists an alternative synthesis route for CDP-diacylglycerol that takes place in the endoplasmic reticulum. This second route may supplement this pathway. All membrane-localized enzymes are coloured dark green in the image. First, dihydroxyacetone phosphate (or glycerone phosphate) from glycolysis is used by the cytosolic enzyme glycerol-3-phosphate dehydrogenase [NAD(+)] to synthesize sn-glycerol 3-phosphate. Second, the mitochondrial outer membrane enzyme glycerol-3-phosphate acyltransferase esterifies an acyl-group to the sn-1 position of sn-glycerol 3-phosphate to form 1-acyl-sn-glycerol 3-phosphate (lysophosphatidic acid or LPA). Third, the enzyme 1-acyl-sn-glycerol-3-phosphate acyltransferase converts LPA into phosphatidic acid (PA or 1,2-diacyl-sn-glycerol 3-phosphate) by esterifying an acyl-group to the sn-2 position of the glycerol backbone. PA is then transferred to the inner mitochondrial membrane to continue cardiolipin synthesis. Fourth, magnesium-dependent phosphatidate cytidylyltransferase catalyzes the conversion of PA into CDP-diacylglycerol. Fifth, CDP-diacylglycerol--glycerol-3-phosphate 3-phosphatidyltransferase synthesizes phosphatidylglycerophosphate (PGP). Sixth, phosphatidylglycerophosphatase and protein-tyrosine phosphatase dephosphorylates PGP to form phosphatidylglycerol (PG). Last, cardiolipin synthase catalyzes the synthesis of cardiolipin by transferring a phosphatidyl group from a second CDP-diacylglycerol to PG. It requires a divalent metal cation cofactor.

## References
PMID 16678169, PMID 21173190, PMID 22409430, PMID 18238778